glycolysis I (from glucose 6-phosphate) in an organism or community that the file does not name
Subsystem of filtered-Reactions.tbl (DriesClose/Validation-PaRMMoSaHN), a genome-scale metabolic model of an organism or community that the file does not name. It holds 43 reactions and 15 genes.

reaction | equation | compartment | EC | gene rule | PMID
rxn00459_c0: 2-phospho-D-glycerate hydro-lyase (phosphoenolpyruvate-forming) | 2-Phospho-D-glycerate ⇌ H2O + Phosphoenolpyruvate | cytosol | 4.2.1.11 | BPNJPA_06610 or BPNJPA_13120 | -
rxn00148_c0: ATP:pyruvate 2-O-phosphotransferase | H+ + ADP + Phosphoenolpyruvate → Pyruvate + ATP | cytosol | 2.7.1.40 | BPNJPA_08920 | -
rxn00147_c0: ATP:pyruvate,water phosphotransferase | Pyruvate + H2O + ATP → 3 H+ + Phosphate + AMP + Phosphoenolpyruvate | cytosol | 2.7.9.2 | - | -
rxn00304_c0: GTP:pyruvate 2-O-phosphotransferase | H+ + Phosphoenolpyruvate + GDP → Pyruvate + GTP | cytosol | 2.7.1.40 | BPNJPA_08920 | -
rxn00411_c0: CTP:pyruvate 2-O-phosphotransferase | H+ + Phosphoenolpyruvate + CDP → Pyruvate + CTP | cytosol | 2.7.1.40 | BPNJPA_08920 | -
rxn00554_c0: CTP:D-fructose-6-phosphate 1-phosphotransferase | CTP + D-fructose-6-phosphate → H+ + CDP + D-fructose-1,6-bisphosphate | cytosol | 2.7.1.11 | BPNJPA_02180 or BPNJPA_02910 | -
rxn00549_c0: D-Fructose-1,6-bisphosphate 1-phosphohydrolase | H2O + D-fructose-1,6-bisphosphate → Phosphate + D-fructose-6-phosphate | cytosol | 3.1.3.11 | BPNJPA_10420 | -
rxn00545_c0: ATP:D-fructose-6-phosphate 1-phosphotransferase | ATP + D-fructose-6-phosphate → H+ + ADP + D-fructose-1,6-bisphosphate | cytosol | 2.7.1.11 | BPNJPA_02180 or BPNJPA_02910 | -
rxn00786_c0: D-fructose-1,6-bisphosphate D-glyceraldehyde-3-phosphate-lyase (glycerone-phosphate-forming) | D-fructose-1,6-bisphosphate ⇌ Glycerone-phosphate + Glyceraldehyde3-phosphate | cytosol | 4.1.2.13, 4.1.2.7 | BPNJPA_01230 or BPNJPA_12325 | -
rxn00747_c0: D-glyceraldehyde-3-phosphate aldose-ketose-isomerase | Glyceraldehyde3-phosphate ⇌ Glycerone-phosphate | cytosol | 5.3.1.1 | BPNJPA_06125 | -
rxn01334_c0: Sedoheptulose 1,7-bisphosphate D-glyceraldehyde-3-phosphate-lyase | Sedoheptulose 1,7-bisphosphate ⇌ Glycerone-phosphate + D-Erythrose4-phosphate | cytosol | 4.1.2.13, 4.1.2.7 | BPNJPA_01230 or BPNJPA_12325 | -
rxn01870_c0: D-Fructose 1-phosphate D-glyceraldehyde-3-phosphate-lyase | D-fructose-1-phosphate ⇌ Glycerone-phosphate + D-Glyceraldehyde | cytosol | 4.1.2.13, 4.1.2.7 | BPNJPA_01230 or BPNJPA_12325 | -
rxn15116_c0: beta-D-fructose-1,6-bisphosphate D-glyceraldehyde-3-phosphate-lyase (glycerone-phosphate-forming) | 1,6-di-O-phosphonato-beta-D-fructofuranose ⇌ Glycerone-phosphate + Glyceraldehyde3-phosphate | cytosol | 4.1.2.13, 4.1.2.7 | BPNJPA_01230 or BPNJPA_12325 | -
rxn00781_c0: D-Glyceraldehyde-3-phosphate:NAD+ oxidoreductase(phosphorylating) | Phosphate + NAD + Glyceraldehyde3-phosphate ⇌ H+ + NADH + 1,3-Bisphospho-D-glycerate | cytosol | 1.2.1.12 | BPNJPA_06115 | -
rxn01100_c0: ATP:3-phospho-D-glycerate 1-phosphotransferase | ATP + 3-Phosphoglycerate ⇌ ADP + 1,3-Bisphospho-D-glycerate | cytosol | 2.7.2.3 | BPNJPA_06120 | -
rxn00556_c0: UTP:D-fructose-6-phosphate 1-phosphotransferase | UTP + D-fructose-6-phosphate → H+ + UDP + D-fructose-1,6-bisphosphate | cytosol | 2.7.1.11 | BPNJPA_02180 or BPNJPA_02910 | -
rxn00557_c0: ITP:D-fructose-6-phosphate 1-phosphotransferase | ITP + D-fructose-6-phosphate → H+ + IDP + D-fructose-1,6-bisphosphate | cytosol | 2.7.1.11 | BPNJPA_02180 or BPNJPA_02910 | -
rxn00517_c0: ITP:pyruvate 2-O-phosphotransferase | H+ + Phosphoenolpyruvate + IDP → Pyruvate + ITP | cytosol | 2.7.1.40 | BPNJPA_08920 | -
rxn01348_c0: ITP:Sedoheptulose 7-phosphate 1-phosphotransferase | ITP + Sedoheptulose7-phosphate → H+ + IDP + Sedoheptulose 1,7-bisphosphate | cytosol | 2.7.1.11 | BPNJPA_02180 or BPNJPA_02910 | -
rxn02317_c0: ITP:D-Tagatose 6-phosphate 1-phosphotransferase | ITP + D-Tagatose 6-phosphate → H+ + IDP + D-Tagatose 1,6-biphosphate | cytosol | 2.7.1.11 | BPNJPA_02180 or BPNJPA_02910 | -
rxn15066_c0: ITP:D-fructose-6-phosphate 1-phosphotransferase | ITP + 6-O-phosphonato-beta-D-fructofuranose → H+ + IDP + 1,6-di-O-phosphonato-beta-D-fructofuranose | cytosol | 2.7.1.11 | BPNJPA_02180 or BPNJPA_02910 | -
rxn15494_c0: beta-D-Fructose 1,6-bisphosphate 1-phosphohydrolase | H2O + 1,6-di-O-phosphonato-beta-D-fructofuranose → Phosphate + 6-O-phosphonato-beta-D-fructofuranose | cytosol | 3.1.3.11 | BPNJPA_10420 | -
rxn15063_c0: CTP:D-fructose-6-phosphate 1-phosphotransferase | CTP + 6-O-phosphonato-beta-D-fructofuranose → H+ + CDP + 1,6-di-O-phosphonato-beta-D-fructofuranose | cytosol | 2.7.1.11 | BPNJPA_02180 or BPNJPA_02910 | -
rxn33589_c0: Fructose-bisphosphatase | H2O + 1,6-di-O-phosphonato-beta-D-fructofuranose → Phosphate + D-fructose-6-phosphate | cytosol | 3.1.3.11 | BPNJPA_10420 | -
rxn00558_c0: D-glucose-6-phosphate aldose-ketose-isomerase | D-glucose-6-phosphate ⇌ D-fructose-6-phosphate | cytosol | 5.3.1.9 | BPNJPA_03435 | -
rxn02380_c0: beta-D-Glucose 6-phosphate ketol-isomerase | beta-D-Glucose 6-phosphate ⇌ D-fructose-6-phosphate | cytosol | 5.3.1.9 | BPNJPA_03435 | -
rxn15065_c0: UTP:D-fructose-6-phosphate 1-phosphotransferase | UTP + 6-O-phosphonato-beta-D-fructofuranose → H+ + UDP + 1,6-di-O-phosphonato-beta-D-fructofuranose | cytosol | 2.7.1.11 | BPNJPA_02180 or BPNJPA_02910 | -
rxn15364_c0: alpha-D-Glucose 6-phosphate ketol-isomerase | 6-O-phosphonato-alpha-D-glucopyranose ⇌ 6-O-phosphonato-beta-D-fructofuranose | cytosol | 5.3.1.9 | BPNJPA_03435 | -
rxn15493_c0: ATP:D-fructose-6-phosphate 1-phosphotransferase | ATP + 6-O-phosphonato-beta-D-fructofuranose → H+ + ADP + 1,6-di-O-phosphonato-beta-D-fructofuranose | cytosol | 2.7.1.11 | BPNJPA_02180 or BPNJPA_02910 | -
rxn01346_c0: CTP:Sedoheptulose 7-phosphate 1-phosphotransferase | CTP + Sedoheptulose7-phosphate → H+ + CDP + Sedoheptulose 1,7-bisphosphate | cytosol | 2.7.1.11 | BPNJPA_02180 or BPNJPA_02910 | -
rxn02315_c0: CTP:D-Tagatose 6-phosphate 1-phosphotransferase | CTP + D-Tagatose 6-phosphate → H+ + CDP + D-Tagatose 1,6-biphosphate | cytosol | 2.7.1.11 | BPNJPA_02180 or BPNJPA_02910 | -
rxn00460_c0: UTP:pyruvate 2-O-phosphotransferase | H+ + UDP + Phosphoenolpyruvate → Pyruvate + UTP | cytosol | 2.7.1.40 | BPNJPA_08920 | -
rxn01347_c0: UTP:Sedoheptulose 7-phosphate 1-phosphotransferase | UTP + Sedoheptulose7-phosphate → H+ + UDP + Sedoheptulose 1,7-bisphosphate | cytosol | 2.7.1.11 | BPNJPA_02180 or BPNJPA_02910 | -
rxn02316_c0: UTP:D-Tagatose 6-phosphate 1-phosphotransferase | UTP + D-Tagatose 6-phosphate → H+ + UDP + D-Tagatose 1,6-biphosphate | cytosol | 2.7.1.11 | BPNJPA_02180 or BPNJPA_02910 | -
rxn00840_c0: dATP:pyruvate 2-O-phosphotransferase | H+ + Phosphoenolpyruvate + dADP → Pyruvate + dATP | cytosol | 2.7.1.40 | BPNJPA_08920 | -
rxn01354_c0: dGTP:pyruvate 2-O-phosphotransferase | H+ + Phosphoenolpyruvate + dGDP → Pyruvate + dGTP | cytosol | 2.7.1.40 | BPNJPA_08920 | -
rxn01667_c0: NTP:pyruvate O2-phosphotransferase | H+ + Phosphoenolpyruvate + NDP → Pyruvate + NTP | cytosol | 2.7.1.40 | BPNJPA_08920 | -
rxn01104_c0: 2,3-bisphospho-D-glycerate 2-phosphohydrolase | H2O + DPG → 2 H+ + Phosphate + 3-Phosphoglycerate | cytosol | 5.4.2.11, 3.1.3.13 | BPNJPA_10385 | -
rxn01106_c0: 2-Phospho-D-glycerate 2,3-phosphomutase | 2-Phospho-D-glycerate ⇌ 3-Phosphoglycerate | cytosol | 5.4.2.12 | BPNJPA_06155 or BPNJPA_10385 | -
rxn01343_c0: ATP:Sedoheptulose 7-phosphate 1-phosphotransferase | ATP + Sedoheptulose7-phosphate → H+ + ADP + Sedoheptulose 1,7-bisphosphate | cytosol | 2.7.1.11 | BPNJPA_02180 or BPNJPA_02910 | -
rxn01977_c0: alpha-D-Glucose 6-phosphate ketol-isomerase | D-glucose-6-phosphate ⇌ beta-D-Glucose 6-phosphate | cytosol | 5.3.1.9 | BPNJPA_03435 | -
rxn02314_c0: ATP:D-tagatose-6-phosphate 1-phosphotransferase | ATP + D-Tagatose 6-phosphate → H+ + ADP + D-Tagatose 1,6-biphosphate | cytosol | 2.7.1.11 | BPNJPA_02180 or BPNJPA_02910 or BPNJPA_05900 | -
rxn02936_c0: 3-Phospho-D-erythronate hydro-lyase | 3-Phospho-D-erythronate ⇌ H2O + Phosphoenol-4-deoxy-3-tetrulosonate | cytosol | 4.2.1.11 | BPNJPA_06610 or BPNJPA_13120 | -

Genes: BPNJPA_08920, BPNJPA_06610, BPNJPA_13120, BPNJPA_02180, BPNJPA_02910, BPNJPA_10420, BPNJPA_03435, BPNJPA_06125, BPNJPA_06115, BPNJPA_01230, BPNJPA_12325, BPNJPA_06120, BPNJPA_10385, BPNJPA_06155, BPNJPA_05900